Pathway: Teichoic acid biosynthesis - Hyphomicrobium denitrificans 1NES1
KEGG pathway hdt00552
Organism: Hyphomicrobium denitrificans 1NES1 (Prokaryotes > Bacteria > Alphaproteobacteria > Hyphomicrobium)
The steps and any description are KEGG's general ones. This genome's genes are matched to them by orthology.
Only part of this genome's gene assignments is listed here.
Class: Metabolism > Glycan biosynthesis and metabolism

Reactions:
* di-trans,poly-cis-Undecaprenyl diphosphate => di-trans,poly-cis-Undecaprenyl phosphate. di-trans,poly-cis-Undecaprenyl diphosphate + H2O <=> di-trans,poly-cis-Undecaprenyl phosphate + Orthophosphate (R05627, EC 3.6.1.27). Catalysed by undecaprenyl-diphosphatase: HYPDE_24508; undecaprenyl-diphosphatase: HYPDE_40373, HYPDE_40583.
* UDP-N-acetyl-alpha-D-glucosamine => UDP-2-acetamido-4-dehydro-2,6-dideoxyglucose. UDP-N-acetyl-alpha-D-glucosamine <=> UDP-2-acetamido-4-dehydro-2,6-dideoxyglucose + H2O (R10266, EC 4.2.1.135). Catalysed by UDP-N-acetylglucosamine 4,6-dehydratase: HYPDE_23098.
